AGORA2 Escherichia coli 88 0221, a genome-scale metabolic model of Escherichia coli 88 0221: subsystems with one or two reactions

Polycyclic aromatic hydrocarbon degradation
- 1-Hydroxy-2-naphthoate + 2 H+ + NADH + O2 -> 1,2-Naphthalenediol + CO2 + H2O + NAD+ in the cytosol. Salicylate hydroxylase (EC 1.14.13.1), encoded by WP_000170147.1.
- H+ + NADH + O2 + Salicylic acid, o-Hydroxybenzoic acid -> Catechol + CO2 + H2O + NAD+ in the cytosol. salicylate,NADH:oxygen oxidoreductase (1-hydroxylating, decarboxylating) (EC 1.14.13.1), encoded by WP_000170147.1.

Zeatin biosynthesis
- ATP + Dimethylallyl diphosphate + H+ <-> Isopentenyladenosine-5-triphosphate + Diphosphate in the cytosol. 2-Isopentenyl-diphosphate:ATP delta2-isopentenyltransferase, encoded by BD07_RS05280 or WP_000764731.1.
- ADP + Dimethylallyl diphosphate + H+ <-> Isopnetenyladenosine-5-diphosphate + Diphosphate in the cytosol. 2-Isopentenyl-diphosphate:ADP delta2-isopentenyltransferase, encoded by BD07_RS05280 or WP_000764731.1.

Toluene degradation
- (Hydroxymethylphenyl)succinyl-CoA + NAD+ <-> Benzoylsuccinyl-CoA + H+ + NADH in the cytosol. (3S)-3-Hydroxyacyl-CoA:NAD+ oxidoreductase, encoded by BD07_RS09445 or BD07_RS01865.
- 4-Methylmuconolactone <-> 3-Methylmuconolactone in the cytosol. 4-Carboxymethyl-4-methylbut-2-en-1,4-olide methylmutase, encoded by WP_001295318.1.

Carbon fixation pathways in prokaryotes
- 3-hydroxypropanoyl-CoA(4-) <-> H2O + acryloyl-CoA(4-) in the cytosol. 3-Hydroxypropionyl-CoA hydro-lyase, encoded by (BD07_RS01865 or BD07_RS09445) or (WP_001069467.1 or BD07_RS12370).

Glycine, serine and threonine metabolism
- 2-Aminobut-2-enoate + H2O <-> 2-Oxobutanoate + Ammonium in the cytosol. 2-Aminobut-2-enoate aminohydrolase (spontaneous), encoded by BD07_RS11930.

Atrazine degradation
- Biuret + H2O <-> Allophanate + Ammonium in the cytosol. biuret amidohydrolase, encoded by BD07_RS04815 or WP_000114984.1.
- Biuret + H2O + H+ <-> CO2 + Ammonium + Urea in the cytosol. Biuret amidohydrolase, encoded by BD07_RS04815 or WP_000114984.1.

Transport, extracellular
- Benzamide [extracellular space] <-> Benzamide [periplasm]. Benzamide diffusion extracellular to periplasm, no gene assigned.

C5-branched dibasic acid metabolism
- (3S)-Citryl-CoA <-> Acetyl-CoA + H+ + Oxaloacetate in the cytosol. (3S)-citryl-CoA oxaloacetate-lyase (acetyl-CoA-forming), encoded by BD07_RS16485 or WP_000478717.1.

Oxidative phosphorylation
- 2 Ferrocytochrome C + Hydrogen peroxide + 2 H+ -> 2 Ferricytochrome c + 2 H2O in the cytosol. Cytochrome c peroxidase (EC 1.11.1.5), encoded by WP_000784815.1.
- H2O + Diphosphate -> H+ + 2 phosphate in the cytosol. Inorganic Diphosphatase (EC 3.6.1.1), encoded by BD07_RS23305 or WP_000055075.1.

Steroid metabolism
- 25(S)-trihydroxycoprostanoyl-CoA + NAD+ <-> 3a,7a-Dihydroxy-5b-24-oxocholestanoyl-CoA + H+ + NADH in the cytosol. 3alpha,7alpha,24-trihydroxy-5beta-cholestanoyl-CoA oxidoreductase (NAD), encoded by BD07_RS09445 or BD07_RS01865.
- 11-deoxycorticosterone <-> 20-Hydroxy-3-oxopregn-4-en-21-al in the cytosol. 11-Deoxycorticosterone ketol-isomerase, encoded by BD07_RS07120 or WP_001033899.1.

Biosynthesis of siderophore group nonribosomal peptides
- H2O + Isochorismate -> 2,3-Dihydro-2,3-dihydroxybenzoate + Pyruvate in the cytosol. isochorismatase (EC 3.3.2.1), encoded by BD07_RS19585 or WP_000891621.1.
- 2,3-Dihydro-2,3-dihydroxybenzoate + NAD+ <-> 2,3-Dihydroxybenzoate + H+ + NADH in the cytosol. 2,3-dihydro-2,3-dihydroxybenzoate dehydrogenase (EC 1.3.1.28), encoded by BD07_RS19580.

Polyketide sugar unit biosynthesis
- CDP-4-dehydro-3-6-dideoxy-D-glucose + H2O + NAD+ <-> CDP-4-dehydro-6-deoxy-D-glucose + H+ + NADH in the cytosol. CDP-4-dehydro-3,6-dideoxy-D-glucose:NAD+ 3-oxydoreductase, encoded by WP_000667043.1 or WP_000643340.1.
- CDP-4-dehydro-3-6-dideoxy-D-glucose + H2O + NADP+ <-> CDP-4-dehydro-6-deoxy-D-glucose + H+ + NADPH in the cytosol. CDP-4-dehydro-3,6-dideoxy-D-glucose:NADP+ 3-oxydoreductase, encoded by WP_000667043.1 or WP_000643340.1.

Nicotine degradation
- 2,3-Dimethylmalate <-> Propionate + Pyruvate in the cytosol. 2,3-Dimethylmalate pyruvate-lyase, encoded by WP_000640002.1.

Diterpenoid biosynthesis
- 2-Oxoglutarate + Gibberellin A9 + O2 <-> CO2 + Gibberellin A4 + Succinate in the cytosol. (Gibberellin-9),2-oxoglutarate:oxygen oxidoreductase (3beta-hydroxylating), encoded by WP_000004024.1.
- 2-Oxoglutarate + Gibberellin 20 + O2 -> CO2 + Gibberellin 1 + Succinate in the cytosol. (Gibberellin-20),2-oxoglutarate:oxygen oxidoreductase (3beta-hydroxylating), encoded by WP_000004024.1.

Heparan sulfate degradation
- H2O + Lactulose -> D-Fructose + D-Galactose in the cytosol. B-galactosidase (Lactulose), encoded by 1005397.3.3874_12.peg or 1005397.3.651_12.peg.

tRNA Charging
- L-Glutamyl-tRNA(Glu) + H+ + NADPH -> L-Glutamate 1-semialdehyde + NADP+ + tRNA (Glu) in the cytosol. glutamyl-tRNA reductase (EC 1.2.1.70), encoded by WP_001299679.1 or BD07_RS15715.
- ATP + L-glutamate + tRNA (Glu) -> AMP + L-Glutamyl-tRNA(Glu) + Diphosphate in the cytosol. Glutamyl-tRNA synthetase (EC 6.1.1.17), encoded by BD07_RS08855.

Glycosphingolipid metabolism
- gibberellin A1(1-) + H2O -> GA2 + D-Galactose in the cytosol. Beta-Galactosidase (EC 3.2.1.23), encoded by BD07_RS20720 or WP_000177947.1.

Arachidonic acid metabolism
- 5(S)-HPETE(1-) + 2 Reduced glutathione -> 5(S)-HETE + Oxidized glutathione + H2O in the cytosol. Glutathione Peroxidase (EC 1.11.1.9), encoded by WP_001154193.1 or BD07_RS13060.

Bile acid synthesis
- 3a,7a-Dihydroxy-5b-24-oxocholestanoyl-CoA + CoA -> chenodeoxycholoyl coenzyme a + Propanoyl-CoA in the cytosol. Propanoyl Coenzyme A C-Acyltransferase cytosolic, encoded by WP_001301800.1 or BD07_RS20730.
- NAD+ + 5beta-cholestane-3alpha,7alpha,26-triol <-> H+ + NADH + 3alpha,7alpha-dihydroxy-5beta-cholestan-26-al in the cytosol. Alcohol Dehydrogenase Bile Acid Biosynthesis, encoded by BD07_RS14290 or BD07_RS15580 or BD07_RS23145 or BD07_RS20805 or BD07_RS03250.

Histone phosphorylation
- Protein serine <-> [Protein]-D-serine in the cytosol. [Protein]-L-serine epimerase, encoded by BD07_RS01235 or WP_000201819.1.
- ATP + Protein histidine -> ADP + H+ + Protein N-pros-phosphohistidine in the cytosol. ATP:protein-L-histidine N(pi)-phosphotransferase, encoded by WP_000095707.1 or BD07_RS05580 or BD07_RS09660.

Limonene and pinene degradation
- cis-2-Methyl-5-isopropylhexa-2,5-dienal + H2O + NAD+ <-> cis-2-Methyl-5-isopropylhexa-2,5-dienoic acid + 2 H+ + NADH in the cytosol. cis-2-Methyl-5-isopropylhexa-2,5-dienal dehydrogenase, encoded by BD07_RS04190 or WP_000799956.1.
- H2O + NAD+ + trans-2-Methyl-5-isopropylhexa-2,5-dienal <-> 2 H+ + NADH + trans-2-Methyl-5-isopropylhexa-2,5-dienoic acid in the cytosol. trans-2-Methyl-5-isopropylhexa-2,5-dienal dehydrogenase, encoded by WP_000799956.1 or BD07_RS04190.

D-Arginine and D-ornithine metabolism
- Ornithine <-> D-ornithinium(1+) in the cytosol. Ornithine racemase, encoded by BD07_RS09445 or BD07_RS01865.

Cyanoamino acid metabolism
- (Z)-Phenylacetaldehyde oxime <-> Benzyl cyanide + H2O in the cytosol. (Z)-phenylacetaldehyde-oxime hydro-lyase, encoded by BD07_RS15780 or BD07_RS00755.

CoA catabolism
- H2O + pantetheine -> cysteaminium + (R)-Pantothenate in the cytosol. (R)-Pantetheine Amidohydrolase (EC 3.5.1.92), encoded by WP_000368529.1 or BD07_RS12900.
- N-[(R)-pantothenoyl]-L-cysteinate + ATP <-> N-((R)-4-Phosphopantothenoyl)-L-cysteine + ADP + H+ in the cytosol. ATP:Pantothenate 4-Phosphotransferase (EC 2.7.1.33), encoded by BD07_RS01220.

Lipoate metabolism
- ATP + Lipoate <-> lipoyl-AMP(1-) + Diphosphate in the cytosol. RE1944 (EC 2.3.1.65), encoded by BD07_RS29825.

Isoquinoline alkaloid biosynthesis
- 1,2-Dehydroreticulinium + NADPH <-> NADP+ + (R)-Reticuline in the cytosol. (R)-reticuline:NADP+ oxidoreductase, encoded by BD07_RS03665 or WP_001143832.1.
- S-Adenosyl-L-methionine + Phospholipid olefinic fatty acid <-> S-Adenosyl-L-homocysteine + H+ + Phospholipid methylene fatty acid in the cytosol. S-Adenosyl-L-methionine:unsaturated-phospholipid methyltransferase, encoded by BD07_RS01920.

Carbon fixation in photosynthetic organisms
- H2O + Sedoheptulose 1,7-bisphosphate -> phosphate + Sedoheptulose 7-phosphate in the cytosol. Sedoheptulose 1,7-bisphosphate 1-phosphohydrolase, encoded by BD07_RS11315.

Selenoamino acid metabolism
- H2O + Se-Adenosylselenohomocysteine -> Adenosine + Selenohomocysteine in the cytosol. Se-Adenosylselenohomocysteine Hydrolase (EC 3.3.1.1), encoded by WP_000891621.1.
- ATP + H2O + Selenide -> AMP + phosphate + Selenophosphate in the cytosol. Selenophosphate Synthase (EC 2.7.9.3), encoded by BD07_RS12805 or (WP_000371930.1 or WP_001302096.1).